coumarins biosynthesis (engineered) in an organism or community that the file does not name
Subsystem of filtered-Reactions.tbl (DriesClose/Validation-PaRMMoSaHN), a genome-scale metabolic model of an organism or community that the file does not name. It holds 3 reactions and 1 gene.

- S-Adenosyl-L-methionine + Caffeoyl-CoA <-> H+ + S-Adenosyl-homocysteine + Feruloyl-CoA in the cytosol. S-Adenosyl-L-methionine:caffeoyl-CoA 3-O-methyltransferase (EC 2.1.1.104), encoded by MAHDIM_09730.
- S-Adenosyl-L-methionine + 5-Hydroxyferuloyl-CoA <-> 2 H+ + S-Adenosyl-homocysteine + Sinapoyl-CoA in the cytosol. S-adenosyl-L-methionine:caffeoyl-CoA 3-O-methyltransferase (EC 2.1.1.104), encoded by MAHDIM_09730.
- ATP + CoA + Ferulate -> PPi + H+ + AMP + Feruloyl-CoA in the cytosol. Ferulate:CoA ligase (AMP-forming) (EC 6.2.1.34), no gene assigned.